BiGGr 562_14013: Arginine and proline metabolism
Organism: Escherichia coli (genome 562.14013)
38 reactions and 38 genes.
The model file names no subsystems; reactions are grouped by the subsystem or pathway that their identifiers have in BiGG, VMH, KEGG or MetaCyc, so a group may be only a fragment of its pathway.

reaction | equation | compartment | EC | gene rule | PMID
acetylornithine deacetylase | N(2)-acetyl-L-ornithine + H2O => acetate + L-ornithinium(1+) | cytosol | 3.5.1.14, 3.5.1.16 | OPABBGCH_04303 | -
ornithine carbamoyltransferase | carbamoyl phosphate(2-) + L-ornithinium(1+) <=> L-citrulline + hydron + phosphate | cytosol | - | OPABBGCH_03933 or OPABBGCH_03933 | -
argininosuccinate synthase | L-aspartate(1-) + ATP(4-) + L-citrulline => adenosine 5'-monophosphate(2-) + (N(omega)-L-arginino)succinate(1-) + hydron + diphosphate(3-) | cytosol | 6.3.4.5 | OPABBGCH_00330 | -
argininosuccinate lyase | (N(omega)-L-arginino)succinate(1-) <=> L-argininium(1+) + fumarate(2-) | cytosol | 4.3.2.1 | OPABBGCH_04300 | -
arginine decarboxylase | L-argininium(1+) + hydron => agmatinium(2+) + CO2 | cytosol | 4.1.1.19 | OPABBGCH_04137 | -
agmatinase | agmatinium(2+) + H2O => 1,4-butanediammonium + carbamimidic acid | cytosol | 3.5.3.11 | OPABBGCH_00626 | -
Putrescine Transaminase | 2-oxoglutarate(2-) + 1,4-butanediammonium => 4-ammoniobutanal + L-glutamate(1-) | cytosol | 2.6.1.29, 2.6.1.82 | OPABBGCH_00424 | -
Aminobutyraldehyde dehydrogenase | 4-ammoniobutanal + H2O + NAD(1-) => gamma-aminobutyric acid + 2 hydron + NADH(2-) | cytosol | 1.2.1.-, 1.2.1.19, 1.2.1.3 | OPABBGCH_02221 | -
4-aminobutyrate transaminase | gamma-aminobutyric acid + 2-oxoglutarate(2-) => L-glutamate(1-) + 4-oxobutanoate | cytosol | 2.6.1.19 | OPABBGCH_00933 or OPABBGCH_02340 | -
acetylornithine transaminase | N(2)-acetyl-L-ornithine + 2-oxoglutarate(2-) <=> 2-acetamido-5-oxopentanoate + L-glutamate(1-) | cytosol | 2.6.1.11 | OPABBGCH_01865 or OPABBGCH_00155 or OPABBGCH_00933 or OPABBGCH_02340 | -
N-acetyl-g-glutamyl-phosphate reductase | 2-acetamido-5-oxopentanoate + NADP(3-) + phosphate <=> N-acetyl-L-gamma-glutamyl phosphate(3-) + hydron + NADPH(4-) | cytosol | 1.2.1.38 | OPABBGCH_04302 | -
glutamate-5-semialdehyde dehydrogenase | L-gamma-glutamyl phosphate(2-) + hydron + NADPH(4-) => L-glutamic 5-semialdehyde zwitterion + NADP(3-) + phosphate | cytosol | 1.2.1.41 | OPABBGCH_03535 | -
L-glutamate 5-semialdehyde dehydratase (spontaneous) | L-glutamic 5-semialdehyde zwitterion => (S)-1-pyrroline-5-carboxylate + H2O + hydron | cytosol | - | none (spontaneous) | -
adenosylmethionine decarboxylase | (S)-S-adenosyl-L-methionine + hydron => S-adenosylmethioninaminium + CO2 | cytosol | 4.1.1.50 | OPABBGCH_03683 | -
spermidine synthase | S-adenosylmethioninaminium + 1,4-butanediammonium => 5'-S-methyl-5'-thioadenosine + hydron + spermidine(3+) | cytosol | 2.5.1.16 | OPABBGCH_03682 | -
methylthioadenosine nucleosidase | 5'-S-methyl-5'-thioadenosine + H2O => S-methyl-5-thio-D-ribofuranose + adenine | cytosol | 3.2.2.16, 3.2.2.9 | OPABBGCH_03640 | -
pyrroline-5-carboxylate reductase | (S)-1-pyrroline-5-carboxylate + 2 hydron + NADPH(4-) => NADP(3-) + L-proline | cytosol | 1.5.1.2 | OPABBGCH_03404 | -
succinate-semialdehyde dehydrogenase (NADP) | H2O + NADP(3-) + 4-oxobutanoate => 2 hydron + NADPH(4-) + succinate(2-) | cytosol | 1.2.1.16, 1.2.1.79 | OPABBGCH_02117 or OPABBGCH_00934 | -
Succinylarginine dihydrolase | 2 H2O + 2 hydron + N(2)-(3-carboxylatopropionyl)-L-arginine(1-) => CO2 + 2 ammonium + N(2)-succinyl-L-ornithinate(1-) | cytosol | 3.5.3.23 | OPABBGCH_01868 | -
Succinylornithine transaminase | 2-oxoglutarate(2-) + N(2)-succinyl-L-ornithinate(1-) => L-glutamate(1-) + N-succinyl-L-glutamic 5-semialdehyde(2-) | cytosol | 2.6.1.81 | OPABBGCH_01865 | -
glutamate 5-kinase | ATP(4-) + L-glutamate(1-) => ADP(3-) + L-gamma-glutamyl phosphate(2-) | cytosol | 2.7.2.11 | OPABBGCH_03536 | -
N-acetylglutamate synthase | acetyl-CoA(4-) + L-glutamate(1-) => N-acetyl-L-glutamate(2-) + coenzyme A(4-) + hydron | cytosol | 2.3.1.1 | OPABBGCH_00762 | -
acetylglutamate kinase | N-acetyl-L-glutamate(2-) + ATP(4-) => N-acetyl-L-gamma-glutamyl phosphate(3-) + ADP(3-) | cytosol | 2.7.2.8 | OPABBGCH_04301 | -
Ornithine Decarboxylase | hydron + L-ornithinium(1+) => CO2 + 1,4-butanediammonium | cytosol | 4.1.1.17 | OPABBGCH_00596 | -
Succinylglutamic semialdehyde dehydrogenase | H2O + NAD(1-) + N-succinyl-L-glutamic 5-semialdehyde(2-) => 2 hydron + NADH(2-) + N-(3-carboxylatopropanoyl)-L-glutamate(3-) | cytosol | 1.2.1.71 | OPABBGCH_01867 | -
Succinylglutamate desuccinylase | H2O + N-(3-carboxylatopropanoyl)-L-glutamate(3-) => L-glutamate(1-) + succinate(2-) | cytosol | 3.5.1.96 | OPABBGCH_01869 | -
Proline dehydrogenase (q8) | L-proline + ubiquinone-8 => (S)-1-pyrroline-5-carboxylate + hydron + ubiquinol-8 | cytosol | - | OPABBGCH_02715 | -
1-pyrroline-5-carboxylate dehydrogenase | (S)-1-pyrroline-5-carboxylate + 2 H2O + NAD(1-) => L-glutamate(1-) + hydron + NADH(2-) | cytosol | 1.2.1.88, 1.5.1.12 | OPABBGCH_02715 | -
Glutathionylspermidine synthetase | ATP(4-) + glutathionate(1-) + spermidine(3+) => ADP(3-) + glutathionylspermidinium(2+) + hydron + phosphate | cytosol | 6.3.1.8, 6.3.1.9 | OPABBGCH_00556 | -
Glutathionylspermidine amidase | glutathionylspermidinium(2+) + H2O => glutathionate(1-) + spermidine(3+) | cytosol | 3.5.1.-, 3.5.1.78 | OPABBGCH_00556 | -
Spermidine acetyltransferase | acetyl-CoA(4-) + spermidine(3+) => N(1)-acetylspermidinium(2+) + coenzyme A(4-) + hydron | cytosol | 2.3.1.57 | OPABBGCH_02036 | -
Spermidine acetyltransferase (N8) | acetyl-CoA(4-) + spermidine(3+) => coenzyme A(4-) + hydron + N(8)-acetylspermidinium(2+) | cytosol | 2.3.1.57, 2.6.1.29 | OPABBGCH_02036 | -
aminopropylcadaverine synthase | cadaverine(2+) + S-adenosylmethioninaminium => 5'-S-methyl-5'-thioadenosine + hydron + aminopropylcadaverine(3+) | cytosol | 2.5.1, 2.5.1.16 | OPABBGCH_03682 | -
succinate-semialdehyde dehydrogenase (NAD) | H2O + NAD(1-) + 4-oxobutanoate => 2 hydron + NADH(2-) + succinate(2-) | cytosol | 1.2.1.16, 1.2.1.24 | OPABBGCH_02117 | -
Arginine succinyltransferase | L-argininium(1+) + succinyl-CoA(5-) => coenzyme A(4-) + hydron + N(2)-(3-carboxylatopropionyl)-L-arginine(1-) | cytosol | 2.3.1.109 | OPABBGCH_01866 | -
carbamoyl-phosphate synthase (glutamine-hydrolysing) | 2 ATP(4-) + L-glutamine + H2O + hydrogencarbonate => 2 ADP(3-) + carbamoyl phosphate(2-) + L-glutamate(1-) + 2 hydron + phosphate | cytosol | 6.3.5.5 | OPABBGCH_03768 and OPABBGCH_03767 | -
arginine decarboxylase | L-argininium(1+) + hydron => agmatinium(2+) + CO2 | periplasm | 4.1.1.19 | OPABBGCH_00624 | -
aminopeptidase (pro-gly) | H2O + L-prolinylglycine zwitterion => glycine + L-proline | cytosol | - | OPABBGCH_01087 or OPABBGCH_02795 or OPABBGCH_03927 or OPABBGCH_03541 | -

Genes: OPABBGCH_03535, OPABBGCH_00424, OPABBGCH_00933, OPABBGCH_02340, OPABBGCH_02117, OPABBGCH_03683, OPABBGCH_00626, OPABBGCH_04137, OPABBGCH_00330, OPABBGCH_04302, OPABBGCH_03682, OPABBGCH_04303, OPABBGCH_01866, OPABBGCH_01869, OPABBGCH_00556, OPABBGCH_02715, OPABBGCH_02036, OPABBGCH_03404, OPABBGCH_03933, OPABBGCH_01865, OPABBGCH_01867, OPABBGCH_00155, OPABBGCH_04300, OPABBGCH_03768, OPABBGCH_03767, OPABBGCH_03536, OPABBGCH_00934, OPABBGCH_00624, OPABBGCH_04301, OPABBGCH_01868, OPABBGCH_02221, OPABBGCH_03640, OPABBGCH_00762, OPABBGCH_00596, OPABBGCH_01087, OPABBGCH_02795, OPABBGCH_03927, OPABBGCH_03541